A KEGG organism pathway
Organism: Pseudomonas nunensis (Prokaryotes > Bacteria > other Gammaproteobacteria > Pseudomonas)
Genes are placed on KEGG's reference pathway by orthology. The organism may not use every step.
Only part of this genome's gene assignments is listed here.

[Reaction sequence 1]
1) Pyruvate => (S)-2-Acetolactate. (S)-2-Acetolactate + CO2 <=> 2 Pyruvate (R00226, EC 2.2.1.6). Catalysed by acetolactate synthase I/III small subunit: ilvN (NK667_32505).
2) (S)-2-Acetolactate <=> 3-Hydroxy-3-methyl-2-oxobutanoic acid (R05071, EC 1.1.1.86). Catalysed by ketol-acid reductoisomerase: ilvC (NK667_32510).
3) 3-Hydroxy-3-methyl-2-oxobutanoic acid => (R)-2,3-Dihydroxy-3-methylbutanoate. (R)-2,3-Dihydroxy-3-methylbutanoate + NADP+ <=> 3-Hydroxy-3-methyl-2-oxobutanoic acid + NADPH + H+ (R04440, EC 1.1.1.86). Catalysed by ketol-acid reductoisomerase: ilvC.
  Alternative to steps 2-3: (S)-2-Acetolactate => (R)-2,3-Dihydroxy-3-methylbutanoate. (R)-2,3-Dihydroxy-3-methylbutanoate + NADP+ <=> (S)-2-Acetolactate + NADPH + H+ (R04439, EC 1.1.1.86). Catalysed by ketol-acid reductoisomerase: ilvC.
4) (R)-2,3-Dihydroxy-3-methylbutanoate => 3-Methyl-2-oxobutanoic acid. (R)-2,3-Dihydroxy-3-methylbutanoate <=> 3-Methyl-2-oxobutanoic acid + H2O (R04441, EC 4.2.1.9). Catalysed by dihydroxy-acid dehydratase: ilvD (NK667_29300).
5) 3-Methyl-2-oxobutanoic acid <=> L-Valine. L-Valine + 2-Oxoglutarate <=> 3-Methyl-2-oxobutanoic acid + L-Glutamate (R01214, EC 2.6.1.42). Catalysed by branched-chain amino acid aminotransferase: NK667_14335.
6) New starting compound: 2-Oxobutanoate => (S)-2-Aceto-2-hydroxybutanoate. Pyruvate + 2-Oxobutanoate <=> (S)-2-Aceto-2-hydroxybutanoate + CO2 (R08648, EC 2.2.1.6). Catalysed by acetolactate synthase I/III small subunit: ilvN.
7) (S)-2-Aceto-2-hydroxybutanoate <=> (R)-3-Hydroxy-3-methyl-2-oxopentanoate (R05069, EC 1.1.1.86). Catalysed by ketol-acid reductoisomerase: ilvC.
8) (R)-3-Hydroxy-3-methyl-2-oxopentanoate => (R)-2,3-Dihydroxy-3-methylpentanoate. (R)-2,3-Dihydroxy-3-methylpentanoate + NADP+ <=> (R)-3-Hydroxy-3-methyl-2-oxopentanoate + NADPH + H+ (R05068, EC 1.1.1.86). Catalysed by ketol-acid reductoisomerase: ilvC.
9) (R)-2,3-Dihydroxy-3-methylpentanoate => (S)-3-Methyl-2-oxopentanoic acid. (R)-2,3-Dihydroxy-3-methylpentanoate <=> (S)-3-Methyl-2-oxopentanoic acid + H2O (R05070, EC 4.2.1.9). Catalysed by dihydroxy-acid dehydratase: ilvD.
10) (S)-3-Methyl-2-oxopentanoic acid <=> L-Isoleucine. L-Isoleucine + 2-Oxoglutarate <=> (S)-3-Methyl-2-oxopentanoic acid + L-Glutamate (R02199, EC 2.6.1.42). Catalysed by branched-chain amino acid aminotransferase: NK667_14335.

[Reaction sequence 2]
1) L-Glutamate => N-Acetyl-L-glutamate. Acetyl-CoA + L-Glutamate <=> CoA + N-Acetyl-L-glutamate (R00259, EC 2.3.1.1). Catalysed by glutamate N-acetyltransferase / amino-acid N-acetyltransferase: argJ (NK667_02135); amino-acid N-acetyltransferase: argA (NK667_28930).
2) N-Acetyl-L-glutamate => N-Acetyl-L-glutamate 5-phosphate. ATP + N-Acetyl-L-glutamate <=> ADP + N-Acetyl-L-glutamate 5-phosphate (R02649, EC 2.7.2.8). Catalysed by acetylglutamate kinase: argB (NK667_28315).
3) N-Acetyl-L-glutamate 5-phosphate => N-Acetyl-L-glutamate 5-semialdehyde. N-Acetyl-L-glutamate 5-semialdehyde + Orthophosphate + NADP+ <=> N-Acetyl-L-glutamate 5-phosphate + NADPH + H+ (R03443, EC 1.2.1.38). Catalysed by N-acetyl-gamma-glutamyl-phosphate reductase: argC (NK667_30585).
4) N-Acetyl-L-glutamate 5-semialdehyde => N-Acetylornithine. N-Acetylornithine + 2-Oxoglutarate <=> N-Acetyl-L-glutamate 5-semialdehyde + L-Glutamate (R02283, EC 2.6.1.11). Catalysed by acetylornithine/N-succinyldiaminopimelate aminotransferase: NK667_30265.
5) N-Acetylornithine => L-Ornithine. N-Acetylornithine + H2O <=> Acetate + L-Ornithine (R00669, EC 3.5.1.16). Catalysed by acetylornithine deacetylase: argE (NK667_08215), argE (NK667_09950), argE (NK667_28925). Alternatively: N-Acetylornithine + L-Glutamate <=> L-Ornithine + N-Acetyl-L-glutamate (R02282, EC 2.3.1.35). Catalysed by glutamate N-acetyltransferase / amino-acid N-acetyltransferase: argJ.

[Reaction sequence 3]
1) Oxaloacetate + Acetyl-CoA => Citrate. Citrate + CoA <=> Acetyl-CoA + H2O + Oxaloacetate (R00351, EC 2.3.3.1, 2.3.3.5). Catalysed by citrate synthase: gltA (NK667_18890); 2-methylcitrate synthase: prpC (NK667_18035).
2) Citrate => Isocitrate. Citrate <=> cis-Aconitate + H2O (R01325, EC 4.2.1.3). Catalysed by aconitate hydratase: acnA (NK667_17625); aconitate hydratase 2 / 2-methylisocitrate dehydratase: acnB (NK667_13910). Then: Isocitrate <=> cis-Aconitate + H2O (R01900, EC 4.2.1.3). Catalysed by aconitate hydratase: acnA; aconitate hydratase 2 / 2-methylisocitrate dehydratase: acnB. Alternatively: Citrate <=> Isocitrate (R01324, EC 4.2.1.3). Catalysed by aconitate hydratase: acnA; aconitate hydratase 2 / 2-methylisocitrate dehydratase: acnB.
3) Isocitrate => 2-Oxoglutarate. Isocitrate + NAD+ <=> 2-Oxoglutarate + CO2 + NADH + H+ (R00709, EC 1.1.1.41). Catalysed by isocitrate dehydrogenase (NAD+): NK667_10735, NK667_15055.

[Reaction sequence 4]
1) 3-Methyl-2-oxobutanoic acid + Acetyl-CoA => alpha-Isopropylmalate. alpha-Isopropylmalate + CoA <=> Acetyl-CoA + 3-Methyl-2-oxobutanoic acid + H2O (R01213, EC 2.3.3.13). Catalysed by 2-isopropylmalate synthase: leuA (NK667_01200).
2) alpha-Isopropylmalate => (2R,3S)-3-Isopropylmalate. alpha-Isopropylmalate <=> 2-Isopropylmaleate + H2O (R03968, EC 4.2.1.33). Catalysed by 3-isopropylmalate/(R)-2-methylmalate dehydratase large subunit: leuC (NK667_16790); 3-isopropylmalate/(R)-2-methylmalate dehydratase small subunit: leuD (NK667_05070), leuD (NK667_16785). Then: (2R,3S)-3-Isopropylmalate <=> 2-Isopropylmaleate + H2O (R04001, EC 4.2.1.33). Catalysed by 3-isopropylmalate/(R)-2-methylmalate dehydratase large subunit: leuC; 3-isopropylmalate/(R)-2-methylmalate dehydratase small subunit: leuD.
3) (2R,3S)-3-Isopropylmalate => 4-Methyl-2-oxopentanoate. (2R,3S)-3-Isopropylmalate + NAD+ <=> (2S)-2-Isopropyl-3-oxosuccinate + NADH + H+ (R04426, EC 1.1.1.85). Catalysed by 3-isopropylmalate dehydrogenase: leuB (NK667_16775). Then: 4-Methyl-2-oxopentanoate + CO2 <=> (2S)-2-Isopropyl-3-oxosuccinate (R01652). Non-enzymatic.

[Reaction sequence 5 (genes listed for only part of it)]
1) Pyruvate => (R)-2-Methylmalate. Reaction R07399.
2) (R)-2-Methylmalate => 2-Methylmaleate. (R)-2-Methylmalate <=> 2-Methylmaleate + H2O (R03896, EC 4.2.1.35). Catalysed by 3-isopropylmalate/(R)-2-methylmalate dehydratase large subunit: leuC; 3-isopropylmalate/(R)-2-methylmalate dehydratase small subunit: leuD.
3) 2-Methylmaleate => D-erythro-3-Methylmalate. 2-Methylmaleate + H2O <=> D-erythro-3-Methylmalate (R03898, EC 4.2.1.35). Catalysed by 3-isopropylmalate/(R)-2-methylmalate dehydratase large subunit: leuC; 3-isopropylmalate/(R)-2-methylmalate dehydratase small subunit: leuD.
4) D-erythro-3-Methylmalate => 2-Oxobutanoate. 2-Oxobutanoate + CO2 + NADH + H+ <=> D-erythro-3-Methylmalate + NAD+ (R00994, EC 1.1.1.85). Catalysed by 3-isopropylmalate dehydrogenase: leuB.

[Further reactions]
  4-Phospho-L-aspartate => L-Aspartate 4-semialdehyde. L-Aspartate 4-semialdehyde + Orthophosphate + NADP+ <=> 4-Phospho-L-aspartate + NADPH + H+ (R02291, EC 1.2.1.11). Catalysed by aspartate-semialdehyde dehydrogenase: asd (NK667_16770).
  L-Aspartate 4-semialdehyde => L-2,4-Diaminobutanoate. L-Glutamate + L-Aspartate 4-semialdehyde <=> 2-Oxoglutarate + L-2,4-Diaminobutanoate (R06977, EC 2.6.1.76). Catalysed by diaminobutyrate-2-oxoglutarate transaminase: NK667_05015.
  2-Oxoglutarate <=> L-Glutamate. L-Alanine + 2-Oxoglutarate <=> Pyruvate + L-Glutamate (R00258, EC 2.6.1.2). Catalysed by alanine-synthesizing transaminase: NK667_04360.
  Links 2-Oxoglutarate + L-Phenylalanine and L-Glutamate + Phenylpyruvate. L-Phenylalanine + 2-Oxoglutarate <=> Phenylpyruvate + L-Glutamate (R00694, EC 2.6.1.1). Catalysed by aspartate aminotransferase: NK667_06935, NK667_09355, NK667_23430; aspartate aminotransferase: NK667_19445.
  Links 2-Oxoglutarate + L-Tyrosine and L-Glutamate + 3-(4-Hydroxyphenyl)pyruvate. L-Tyrosine + 2-Oxoglutarate <=> 3-(4-Hydroxyphenyl)pyruvate + L-Glutamate (R00734, EC 2.6.1.1). Catalysed by aspartate aminotransferase: NK667_06935, NK667_09355, NK667_23430; aspartate aminotransferase: NK667_19445.
  2-Oxoglutarate => Succinyl-CoA. 2-Oxoglutarate + CoA + NAD+ <=> Succinyl-CoA + CO2 + NADH + H+ (R08549, EC 1.2.1.105). Catalysed by dihydrolipoyl dehydrogenase: lpdA (NK667_14330), lpdA (NK667_18855), lpdA (NK667_27645); 2-oxoglutarate dehydrogenase E2 component (dihydrolipoamide succinyltransferase): odhB (NK667_18860).
  2-Oxoadipate => Glutaryl-CoA. 2-Oxoadipate + CoA + NAD+ <=> Glutaryl-CoA + CO2 + NADH + H+ (R01933, EC 1.2.1.-). Catalysed by dihydrolipoyl dehydrogenase: lpdA; 2-oxoglutarate dehydrogenase E2 component (dihydrolipoamide succinyltransferase): odhB.
  Pyruvate => Acetyl-CoA. Pyruvate + CoA + NAD+ <=> Acetyl-CoA + CO2 + NADH + H+ (R00209, EC 1.2.1.104). Catalysed by pyruvate dehydrogenase E1 component: aceE (NK667_24825); dihydrolipoyl dehydrogenase: lpdA; pyruvate dehydrogenase E2 component (dihydrolipoyllysine-residue acetyltransferase): aceF (NK667_24830).
  3-Methyl-2-oxobutanoic acid => 2-Methylpropanoyl-CoA. 3-Methyl-2-oxobutanoic acid + CoA + NAD+ <=> 2-Methylpropanoyl-CoA + CO2 + NADH + H+ (R01210, EC 1.2.1.25). Catalysed by 2-oxoisovalerate dehydrogenase E1 component subunit beta: NK667_14320; dihydrolipoyl dehydrogenase: lpdA; 2-oxoisovalerate dehydrogenase E2 component (dihydrolipoyl transacylase): NK667_14325.
  2-Oxobutanoate <=> (S)-2-Aminobutanoate. (S)-2-Aminobutanoate + 2-Oxoglutarate <=> 2-Oxobutanoate + L-Glutamate (R10991, EC 2.6.1.42). Catalysed by branched-chain amino acid aminotransferase: NK667_14335.
  (S)-3-Methyl-2-oxopentanoic acid => (S)-2-Methylbutanoyl-CoA. (S)-3-Methyl-2-oxopentanoic acid + CoA + NAD+ <=> (S)-2-Methylbutanoyl-CoA + CO2 + NADH + H+ (R03171, EC 1.2.1.25). Catalysed by 2-oxoisovalerate dehydrogenase E1 component subunit beta: NK667_14320; dihydrolipoyl dehydrogenase: lpdA; 2-oxoisovalerate dehydrogenase E2 component (dihydrolipoyl transacylase): NK667_14325.
  Oxaloacetate <=> L-Aspartate. L-Aspartate + 2-Oxoglutarate <=> Oxaloacetate + L-Glutamate (R00355, EC 2.6.1.1). Catalysed by aspartate aminotransferase: NK667_06935, NK667_09355, NK667_23430; aspartate aminotransferase: NK667_19445.
  alpha-Isopropylmalate => (2R,3S)-3-Isopropylmalate. (2R,3S)-3-Isopropylmalate <=> alpha-Isopropylmalate (R10170, EC 4.2.1.33). Catalysed by 3-isopropylmalate/(R)-2-methylmalate dehydratase large subunit: leuC; 3-isopropylmalate/(R)-2-methylmalate dehydratase small subunit: leuD.
  (2R,3S)-3-Isopropylmalate => 4-Methyl-2-oxopentanoate. (2R,3S)-3-Isopropylmalate + NAD+ <=> 4-Methyl-2-oxopentanoate + CO2 + NADH + H+ (R10052, EC 1.1.1.85). Catalysed by 3-isopropylmalate dehydrogenase: leuB.
  4-Methyl-2-oxopentanoate <=> L-Leucine. L-Leucine + 2-Oxoglutarate <=> 4-Methyl-2-oxopentanoate + L-Glutamate (R01090, EC 2.6.1.42). Catalysed by branched-chain amino acid aminotransferase: NK667_14335.
  4-Methyl-2-oxopentanoate => 3-Methylbutanoyl-CoA. 4-Methyl-2-oxopentanoate + CoA + NAD+ <=> 3-Methylbutanoyl-CoA + CO2 + NADH + H+ (R01651, EC 1.2.1.25). Catalysed by 2-oxoisovalerate dehydrogenase E1 component subunit beta: NK667_14320; dihydrolipoyl dehydrogenase: lpdA; 2-oxoisovalerate dehydrogenase E2 component (dihydrolipoyl transacylase): NK667_14325.
  2-(2'-Methylthio)ethylmalic acid <=> 3-(2'-Methylthio)ethylmalic acid (R08620, EC 4.2.1.170). Catalysed by 3-isopropylmalate/(R)-2-methylmalate dehydratase large subunit: leuC.
  Links 2-Oxo-5-methylthiopentanoic acid and Homomethionine. 2-Oxo-5-methylthiopentanoic acid + L-Amino acid <=> Homomethionine + 2-Oxo acid (R08622, EC 2.6.1.-). Catalysed by branched-chain amino acid aminotransferase: NK667_14335.
  2-(3'-Methylthio)propylmalic acid <=> 3-(3'-Methylthio)propylmalic acid (R08624, EC 4.2.1.170). Catalysed by 3-isopropylmalate/(R)-2-methylmalate dehydratase large subunit: leuC.
  Links 2-Oxo-6-methylthiohexanoic acid and Dihomomethionine. 2-Oxo-6-methylthiohexanoic acid + L-Amino acid <=> Dihomomethionine + 2-Oxo acid (R08626, EC 2.6.1.-). Catalysed by branched-chain amino acid aminotransferase: NK667_14335.
  2-(4'-Methylthio)butylmalic acid <=> 3-(4'-Methylthio)butylmalic acid (R08628, EC 4.2.1.170). Catalysed by 3-isopropylmalate/(R)-2-methylmalate dehydratase large subunit: leuC.
  2-(5'-Methylthio)pentylmalic acid <=> 3-(5'-Methylthio)pentylmalic acid (R08634, EC 4.2.1.170). Catalysed by 3-isopropylmalate/(R)-2-methylmalate dehydratase large subunit: leuC.
  2-(6'-Methylthio)hexylmalic acid <=> 3-(6'-Methylthio)hexylmalic acid (R08641, EC 4.2.1.170). Catalysed by 3-isopropylmalate/(R)-2-methylmalate dehydratase large subunit: leuC.
  2-(7'-Methylthio)heptylmalic acid <=> 3-(7'-Methylthio)heptylmalic acid (R08645, EC 4.2.1.170). Catalysed by 3-isopropylmalate/(R)-2-methylmalate dehydratase large subunit: leuC.

The pathway described above: 2-Oxocarboxylic acid metabolism - Pseudomonas nunensis
KEGG pathway pnb01210
Class: Pathway map

[Modules complete in this genome]
  Valine/isoleucine biosynthesis, pyruvate => valine / 2-oxobutanoate => isoleucine (M00019)
  Ornithine biosynthesis, glutamate => ornithine (M00028)
  Citrate cycle, first carbon oxidation, oxaloacetate => 2-oxoglutarate (M00010)
  Citrate cycle, second carbon oxidation, 2-oxoglutarate => oxaloacetate (M00011)
  Leucine biosynthesis, 2-oxoisovalerate => 2-oxoisocaproate (M00432)
  Pyruvate oxidation, pyruvate => acetyl-CoA (M00307)
